Pathway: Valine, leucine and isoleucine degradation - Massilia sp. NR 4-1
KEGG pathway mnr00280
Organism: Massilia sp. NR 4-1 (Prokaryotes > Bacteria > Betaproteobacteria > Massilia)
Projected from a reference pathway through KEGG orthologs, so not all of it need apply to this organism.
Class: Metabolism > Amino acid metabolism

## Leucine degradation, leucine => acetoacetate + acetyl-CoA (module M00036, complete in this genome)
(1) L-Leucine <=> 4-Methyl-2-oxopentanoate. L-Leucine + 2-Oxoglutarate <=> 4-Methyl-2-oxopentanoate + L-Glutamate (R01090, EC 2.6.1.42). Catalysed by branched-chain amino acid aminotransferase: ACZ75_10270.
(2) 4-Methyl-2-oxopentanoate + Enzyme N6-(lipoyl)lysine => [Dihydrolipoyllysine-residue (2-methylpropanoyl)transferase] S-(3-methylbutanoyl)dihydrolipoyllysine. 4-Methyl-2-oxopentanoate + Thiamin diphosphate <=> 3-Methyl-1-hydroxybutyl-ThPP + CO2 (R07601, EC 1.2.4.4). Catalysed by 2-oxoisovalerate dehydrogenase E1 component subunit alpha: ACZ75_03975; 2-oxoisovalerate dehydrogenase E1 component subunit beta: ACZ75_03980. Then: 3-Methyl-1-hydroxybutyl-ThPP + Enzyme N6-(lipoyl)lysine <=> [Dihydrolipoyllysine-residue (2-methylpropanoyl)transferase] S-(3-methylbutanoyl)dihydrolipoyllysine + Thiamin diphosphate (R07602, EC 1.2.4.4). Catalysed by 2-oxoisovalerate dehydrogenase E1 component subunit alpha: ACZ75_03975; 2-oxoisovalerate dehydrogenase E1 component subunit beta: ACZ75_03980.
(3) [Dihydrolipoyllysine-residue (2-methylpropanoyl)transferase] S-(3-methylbutanoyl)dihydrolipoyllysine => 3-Methylbutanoyl-CoA + Enzyme N6-(dihydrolipoyl)lysine. 3-Methylbutanoyl-CoA + Enzyme N6-(dihydrolipoyl)lysine <=> CoA + [Dihydrolipoyllysine-residue (2-methylpropanoyl)transferase] S-(3-methylbutanoyl)dihydrolipoyllysine (R04097, EC 2.3.1.168). Catalysed by 2-oxoisovalerate dehydrogenase E2 component (dihydrolipoyl transacylase): ACZ75_03985.
(4) Enzyme N6-(dihydrolipoyl)lysine => Enzyme N6-(lipoyl)lysine. Enzyme N6-(dihydrolipoyl)lysine + NAD+ <=> Enzyme N6-(lipoyl)lysine + NADH + H+ (R07618, EC 1.8.1.4). Catalysed by dihydrolipoyl dehydrogenase: ACZ75_26660, ACZ75_03990, ACZ75_19950, ACZ75_24525.
(5) From the product of step 3: 3-Methylbutanoyl-CoA => 3-Methylcrotonyl-CoA. 3-Methylbutanoyl-CoA + FAD <=> 3-Methylcrotonyl-CoA + FADH2 (R04095, EC 1.3.8.4, 1.3.8.7). Catalysed by acyl-CoA dehydrogenase: ACZ75_07665, ACZ75_11795; isovaleryl-CoA dehydrogenase: ACZ75_19710.
(6) 3-Methylcrotonyl-CoA => 3-Methylglutaconyl-CoA. ATP + 3-Methylcrotonyl-CoA + HCO3- <=> ADP + Orthophosphate + 3-Methylglutaconyl-CoA (R04138, EC 6.4.1.4). Catalysed by 3-methylcrotonyl-CoA carboxylase alpha subunit: ACZ75_19565; 3-methylcrotonyl-CoA carboxylase beta subunit: ACZ75_19595.
(7) 3-Methylglutaconyl-CoA <=> (S)-3-Hydroxy-3-methylglutaryl-CoA. (S)-3-Hydroxy-3-methylglutaryl-CoA <=> 3-Methylglutaconyl-CoA + H2O (R02085, EC 4.2.1.18). Catalysed by methylglutaconyl-CoA hydratase: ACZ75_19590.
(8) (S)-3-Hydroxy-3-methylglutaryl-CoA => Acetoacetate. (S)-3-Hydroxy-3-methylglutaryl-CoA <=> Acetyl-CoA + Acetoacetate (R01360, EC 4.1.3.4). Catalysed by hydroxymethylglutaryl-CoA lyase: ACZ75_19555.

## Further reactions
  3-Methyl-2-oxobutanoic acid + Thiamin diphosphate => 2-Methyl-1-hydroxypropyl-ThPP. 3-Methyl-2-oxobutanoic acid + Thiamin diphosphate <=> 2-Methyl-1-hydroxypropyl-ThPP + CO2 (R07599, EC 1.2.4.4). Catalysed by 2-oxoisovalerate dehydrogenase E1 component subunit alpha: ACZ75_03975; 2-oxoisovalerate dehydrogenase E1 component subunit beta: ACZ75_03980.
  2-Methyl-1-hydroxypropyl-ThPP + Enzyme N6-(lipoyl)lysine <=> [Dihydrolipoyllysine-residue (2-methylpropanoyl)transferase] S-(2-methylpropanoyl)dihydrolipoyllysine + Thiamin diphosphate (R07600, EC 1.2.4.4). Catalysed by 2-oxoisovalerate dehydrogenase E1 component subunit alpha: ACZ75_03975; 2-oxoisovalerate dehydrogenase E1 component subunit beta: ACZ75_03980.
  (S)-3-Methyl-2-oxopentanoic acid + Thiamin diphosphate => 2-Methyl-1-hydroxybutyl-ThPP. (S)-3-Methyl-2-oxopentanoic acid + Thiamin diphosphate <=> 2-Methyl-1-hydroxybutyl-ThPP + CO2 (R07603, EC 1.2.4.4). Catalysed by 2-oxoisovalerate dehydrogenase E1 component subunit alpha: ACZ75_03975; 2-oxoisovalerate dehydrogenase E1 component subunit beta: ACZ75_03980.
  Enzyme N6-(lipoyl)lysine + 2-Methyl-1-hydroxybutyl-ThPP => [Dihydrolipoyllysine-residue (2-methylpropanoyl)transferase] S-(2-methylbutanoyl)dihydrolipoyllysine + Thiamin diphosphate. 2-Methyl-1-hydroxybutyl-ThPP + Enzyme N6-(lipoyl)lysine <=> [Dihydrolipoyllysine-residue (2-methylpropanoyl)transferase] S-(2-methylbutanoyl)dihydrolipoyllysine + Thiamin diphosphate (R07604, EC 1.2.4.4). Catalysed by 2-oxoisovalerate dehydrogenase E1 component subunit alpha: ACZ75_03975; 2-oxoisovalerate dehydrogenase E1 component subunit beta: ACZ75_03980.
  [Dihydrolipoyllysine-residue (2-methylpropanoyl)transferase] S-(2-methylbutanoyl)dihydrolipoyllysine => (S)-2-Methylbutanoyl-CoA + Enzyme N6-(dihydrolipoyl)lysine. (S)-2-Methylbutanoyl-CoA + Enzyme N6-(dihydrolipoyl)lysine <=> CoA + [Dihydrolipoyllysine-residue (2-methylpropanoyl)transferase] S-(2-methylbutanoyl)dihydrolipoyllysine (R03174, EC 2.3.1.168). Catalysed by 2-oxoisovalerate dehydrogenase E2 component (dihydrolipoyl transacylase): ACZ75_03985.
  (S)-2-Methylbutanoyl-CoA => 2-Methylbut-2-enoyl-CoA. (S)-2-Methylbutanoyl-CoA + Acceptor <=> 2-Methylbut-2-enoyl-CoA + Reduced acceptor (R03172, EC 1.3.8.1, 1.3.8.7). Catalysed by butyryl-CoA dehydrogenase: ACZ75_19690; acyl-CoA dehydrogenase: ACZ75_07665, ACZ75_11795.
  2-Methylacetoacetyl-CoA => Propanoyl-CoA + Acetyl-CoA. Propanoyl-CoA + Acetyl-CoA <=> CoA + 2-Methylacetoacetyl-CoA (R00927, EC 2.3.1.16). Catalysed by acetyl-CoA acyltransferase: ACZ75_16100.
  Acetyl-CoA <=> Acetoacetyl-CoA. 2 Acetyl-CoA <=> CoA + Acetoacetyl-CoA (R00238, EC 2.3.1.16, 2.3.1.9). Catalysed by acetyl-CoA C-acetyltransferase: ACZ75_19700, ACZ75_04985, ACZ75_05445, ACZ75_18495; acetyl-CoA acyltransferase: ACZ75_16100.
  [Dihydrolipoyllysine-residue (2-methylpropanoyl)transferase] S-(2-methylpropanoyl)dihydrolipoyllysine => 2-Methylpropanoyl-CoA + Enzyme N6-(dihydrolipoyl)lysine. 2-Methylpropanoyl-CoA + Enzyme N6-(dihydrolipoyl)lysine <=> CoA + [Dihydrolipoyllysine-residue (2-methylpropanoyl)transferase] S-(2-methylpropanoyl)dihydrolipoyllysine (R02662, EC 2.3.1.168). Catalysed by 2-oxoisovalerate dehydrogenase E2 component (dihydrolipoyl transacylase): ACZ75_03985.
  2-Methylpropanoyl-CoA => 2-Methylprop-2-enoyl-CoA. 2-Methylpropanoyl-CoA + Acceptor <=> 2-Methylprop-2-enoyl-CoA + Reduced acceptor (R02661, EC 1.3.8.1, 1.3.8.7). Catalysed by butyryl-CoA dehydrogenase: ACZ75_19690; acyl-CoA dehydrogenase: ACZ75_07665, ACZ75_11795.
  (S)-3-Hydroxyisobutyrate <=> (S)-Methylmalonate semialdehyde. (S)-3-Hydroxyisobutyrate + NAD+ <=> (S)-Methylmalonate semialdehyde + NADH + H+ (R05066, EC 1.1.1.31). Catalysed by 3-hydroxyisobutyrate dehydrogenase: ACZ75_07730.
  (S)-Methylmalonate semialdehyde => Methylmalonate. (S)-Methylmalonate semialdehyde + NAD+ + H2O <=> Methylmalonate + NADH + H+ (R03869, EC 1.2.1.3). Catalysed by aldehyde dehydrogenase (NAD+): ACZ75_13735.
  Acetoacetate <=> Acetoacetyl-CoA. Succinyl-CoA + Acetoacetate <=> Succinate + Acetoacetyl-CoA (R00410, EC 2.8.3.5). Catalysed by 3-oxoacid CoA-transferase subunit A: ACZ75_03190; 3-oxoacid CoA-transferase subunit B: ACZ75_03195.
  L-Valine <=> 3-Methyl-2-oxobutanoic acid. L-Valine + 2-Oxoglutarate <=> 3-Methyl-2-oxobutanoic acid + L-Glutamate (R01214, EC 2.6.1.42). Catalysed by branched-chain amino acid aminotransferase: ACZ75_10270.
  2-Methyl-3-oxopropanoate => Propanoyl-CoA. 2-Methyl-3-oxopropanoate + CoA + NAD+ <=> Propanoyl-CoA + CO2 + NADH + H+ (R00922, EC 1.2.1.27). Catalysed by malonate-semialdehyde dehydrogenase (acetylating) / methylmalonate-semialdehyde dehydrogenase: ACZ75_07710, ACZ75_13655.
  L-Isoleucine <=> (S)-3-Methyl-2-oxopentanoic acid. L-Isoleucine + 2-Oxoglutarate <=> (S)-3-Methyl-2-oxopentanoic acid + L-Glutamate (R02199, EC 2.6.1.42). Catalysed by branched-chain amino acid aminotransferase: ACZ75_10270.
  L-3-Aminoisobutanoate <=> (S)-Methylmalonate semialdehyde. L-Alanine + (S)-Methylmalonate semialdehyde <=> Pyruvate + L-3-Aminoisobutanoate (R04187, EC 2.6.1.18). Catalysed by beta-alanine--pyruvate transaminase: ACZ75_13665.

## Modules complete in this genome
  Leucine degradation, leucine => acetoacetate + acetyl-CoA (M00036)
